Lactococcus lactis subsp. lactis Il1403 (ModelSEED/ProjectNotebooks): Glycerolipid metabolism
Organism: Lactococcus lactis subsp. lactis Il1403
5 reactions and 2 genes.
The model file names no subsystems; reactions are grouped by the subsystem or pathway that their identifiers have in BiGG, VMH, KEGG or MetaCyc, so a group may be only a fragment of its pathway.

1. ATP:glycerol 3-phosphotransferase, EC 2.7.1.30
   Glycerol + ATP -> ADP + Glycerol-3-phosphate  (cytosol)
   Genes: peg_1281

2. 1,2-Diacyl-sn-glycerol 3-phosphate phosphohydrolase, EC 3.1.3.4, 3.1.3.81
   H2O + 1,2-diacyl-sn-glycerol 3-phosphate -> H+ + 1,2-Diacyl-sn-glycerol + Phosphate  (cytosol)

3. ATP:1,2-diacylglycerol 3-phosphotransferase, EC 2.7.1.107
   1,2-Diacyl-sn-glycerol + ATP -> ADP + 1,2-diacyl-sn-glycerol 3-phosphate  (cytosol)
   Genes: peg_1119

4. UDPglucose:1,2-diacylglycerol 3-D-glucosyltransferase, EC 2.4.1.157, 2.4.1.336
   1,2-Diacyl-sn-glycerol + UDP-glucose -> UDP + Glcbeta1->3acyl2Gro  (cytosol)

5. Diglucosyl diacylglycerol synthase, EC 2.4.1.-, 2.4.1.315
   UDP-glucose + Glcbeta1->3acyl2Gro -> UDP + Diglucosyl-diacylglycerol  (cytosol)

Genes: peg_1119, peg_1281